AGORA2 Salmonella enterica subsp enterica serovar Heidelberg str SL486: Vitamin B12 metabolism
Organism: Salmonella enterica subsp enterica serovar Heidelberg str SL486
33 reactions and 23 genes.

reaction | equation | compartment | EC | gene rule | PMID
CBIAT: Cobinamide adenyltransferase | ATP + Cobinamide + H+ <=> Adenosyl cobinamide + triphosphate(5-) | cytosol | 2.5.1.17 | SEHB_RS05740 | -
ADOCBIK: Adenosyl cobinamide kinase | Adenosyl cobinamide + ATP => Adenosyl cobinamide phosphate + ADP + H+ | cytosol | 2.7.1.156 | SEHB_RS08940 or (SEHB_RS15010 or WP_000951802.1) | -
ACBIPGT: Adenosyl cobinamide phosphate guanyltransferase | Adenosyl cobinamide phosphate + GTP + H+ => Adenosine-GDP-cobinamide + Diphosphate | cytosol | 2.7.1.156 | SEHB_RS08940 | -
ADOCBLS: Adenosylcobalamin 5-phosphate synthase | Adenosine-GDP-cobinamide + N1-(alpha-D-ribosyl)-5,6-dimethylbenzimidazole => Adenosylcobalamin + GMP + H+ | cytosol | 3.1.3.73 | SEHB_RS08935 | -
ADOCBIK2: Adenosyl cobinamide kinase (GTP) | Adenosyl cobinamide + GTP => Adenosyl cobinamide phosphate + GDP + H+ | cytosol | 2.7.1.156 | SEHB_RS08940 or (WP_000951802.1 or SEHB_RS15010) | -
CBL2D: NADH cobIIalamin oxidoreductase | 2 Cob(I)alamin + H+ + NAD+ <=> 2 Cob(II)alamin + NADH | cytosol | 1.16.1.4 | SEHB_RS09115 | -
CPC8MM: precorrin-8X methylmutase | cobalt-precorrin 8 <=> Cobyrinate | cytosol | 5.4.1.2 | SEHB_RS09015 or SEHB_RS02520 | -
CYRDAS: Cob(II)yrinate a,c-diamide synthase (glutamine-hydrolysing) | 2 ATP + Cobyrinate + 2 L-glutamine + H2O => 2 ADP + Cob(II)yrinate a,c diamide + 2 L-glutamate + H+ + Diphosphate | cytosol | 6.3.1.- | WP_000741254.1 | -
CYRDAR: cob(II)yrinic acid a,c-diamide reductase | 2 Cob(II)yrinate a,c diamide + NADH => 2 Cob(I)yrinate a,c diamide + H+ + NAD+ | cytosol | 1.16.8.1 | - | -
CYRDAAT: cob(I)yrinic acid a,c-diamide adenosyltransferase | ATP + Cob(I)yrinate a,c diamide + H+ => Adenosyl cobyrinate diamide + triphosphate(5-) | cytosol | 2.5.1.17 | SEHB_RS05740 | -
ADCYRS: adenosylcobyric acid synthase (glutamine-hydrolysing) | Adenosyl cobyrinate diamide + 4 ATP + 4 L-glutamine + 4 H2O => adenosyl-cobyric acid + 4 ADP + 4 L-glutamate + 4 H+ + 4 phosphate | cytosol | 6.3.5.10 | SEHB_RS08945 | -
ADCPS1: adenosylcobinamide-phosphate synthase | adenosyl-cobyric acid + 1-Aminopropan-2-ol + ATP => Adenosyl cobinamide + ADP + H+ + phosphate | cytosol | 6.3.1.10 | WP_000153643.1 or SEHB_RS09020 | -
ADCPS2: adenosylcobinamide-phosphate synthase | adenosyl-cobyric acid + D-1-Aminopropan-2-ol O-phosphate + ATP => Adenosyl cobinamide phosphate + ADP + H+ + phosphate | cytosol | 6.3.1.10 | WP_000153643.1 or SEHB_RS09020 | -
CPPPGO2: Oxygen Independent coproporphyrinogen-III oxidase | 2 S-Adenosyl-L-methionine + Coproporphyrinogen III => 2 CO2 + 2 5-Deoxyadenosine + 2 L-methionine + Protoporphyrinogen IX | cytosol | 1.3.99.22 | SEHB_RS18175 | -
PPPGO3: protoporphyrinogen oxidase (anaerobic) | 3 Fumarate + Protoporphyrinogen IX => Protoporphyrin + 3 Succinate | cytosol | 1.3.3.4 | SEHB_RS19960 | -
LTHRK: L threonine kinase | ATP + L-threonine => ADP + H+ + L-Threonine O-3-phosphate | cytosol | 2.7.1.177 | - | -
THRPD: threonine-phosphate decarboxylase | H+ + L-Threonine O-3-phosphate => D-1-Aminopropan-2-ol O-phosphate + CO2 | cytosol | 4.1.1.81 | SEHB_RS02250 | -
PC17M: precorrin-3B C17-methyltransferase | S-Adenosyl-L-methionine + Precorrin 3B => S-Adenosyl-L-homocysteine + 3 H+ + Precorrin 4 | cytosol | 2.1.1.131 | SEHB_RS08985 | -
P1CM: S adenosyl L methionine precorrin 1 C methyltransferase | S-Adenosyl-L-methionine + Precorrin 1 <=> S-Adenosyl-L-homocysteine + dihydrosirohydrochlorin | cytosol | - | SEHB_RS07020 | -
UPP3MT3: S adenosyl L methionine uroporphyrinogen III C methyltransferase | S-Adenosyl-L-methionine + Uroporphyrinogen III <=> S-Adenosyl-L-homocysteine + H+ + Precorrin 1 | cytosol | - | SEHB_RS07020 | -
PC20M: precorrin-2 C20-methyltransferase | S-Adenosyl-L-methionine + dihydrosirohydrochlorin => S-Adenosyl-L-homocysteine + H+ + Precorrin 3 A | cytosol | 2.1.1.130 | SEHB_RS08970 | -
SHCHD2: sirohydrochlorin dehydrogenase (NAD) | dihydrosirohydrochlorin + NAD+ => H+ + NADH + sirohydrochlorin | cytosol | 1.3.1.76, 2.1.1.107 | - | -
SHCHCC2: sirohydrochlorin cobaltochelatase, irreversible | Co2+ + sirohydrochlorin => cobalt-precorrin 2 + H+ | cytosol | 4.99.1.3 | WP_000709777.1 or SEHB_RS08975 | -
CPC2MT: precorrin-2 C20-methyltransferase | S-Adenosyl-L-methionine + cobalt-precorrin 2 => S-Adenosyl-L-homocysteine + cobalt-precorrin 3 + H+ | cytosol | 2.1.1.130 | SEHB_RS08970 | -
CPC3MT: precorrin-3B C17-methyltransferase | S-Adenosyl-L-methionine + cobalt-precorrin 3 => S-Adenosyl-L-homocysteine + cobalt-precorrin 4 | cytosol | 2.1.1.131 | SEHB_RS08985 | -
CPC4MT: precorrin-4 C11-methyltransferase | S-Adenosyl-L-methionine + cobalt-precorrin 4 => S-Adenosyl-L-homocysteine + cobalt-precorrin 5 + H+ | cytosol | 2.1.1.133 | SEHB_RS08995 | -
CPC5MT: precorrin-5 C1-methyltransferase | S-Adenosyl-L-methionine + cobalt-precorrin 5 + H2O => Acetaldehyde + S-Adenosyl-L-homocysteine + cobalt-precorrin 6 + H+ | cytosol | 2.1.1.- | - | -
CPC5MT1: Precorrin-5 C1-methyltransferase, step 1 | cobalt-precorrin 5 + H2O => Acetaldehyde + Cobalt-precorrin-5b + H+ | cytosol | - | WP_001098927.1 | -
SHCHF: sirohydrochlorin ferrochelatase | Fe2+ + sirohydrochlorin => 3 H+ + Siroheme | cytosol | 2.1.1.107, 1.3.1.76, 4.99.1.4 | SEHB_RS08975 or SEHB_RS07020 | -
PC11M: precorrin-4 C11-methyltransferase | S-Adenosyl-L-methionine + Precorrin 4 => S-Adenosyl-L-homocysteine + H+ + Precorrin 5 | cytosol | 2.1.1.133 | SEHB_RS08995 | -
PC8XM: precorrin-8X methylmutase | H+ + Precorrin 8 => Hydrogenobyrinate | cytosol | 5.4.1.2 | SEHB_RS09015 or SEHB_RS02520 | -
R05224: Hydrogenobyrinate  <=> Hydrogenobyrinate a,c diamide | 2 ATP + 2 L-glutamine + H2O + Hydrogenobyrinate => 2 ADP + 2 L-glutamate + H+ + Hydrogenobyrinate a,c diamide + Diphosphate | cytosol | 6.3.5.9, 6.3.5.11 | WP_000741254.1 | -
RZ5PP: alpha-ribazole 5-phosphate phosphatase | N1-(5-Phospho-alpha-D-ribosyl)-5,6-dimethylbenzimidazole + H2O => phosphate + N1-(alpha-D-ribosyl)-5,6-dimethylbenzimidazole | cytosol | 3.1.3.- | SEHB_RS02245 | -

Genes: SEHB_RS08940, WP_000153643.1, SEHB_RS09020, SEHB_RS08945, SEHB_RS15010, WP_000951802.1, SEHB_RS08935, SEHB_RS05740, SEHB_RS09115, SEHB_RS08970, SEHB_RS08985, SEHB_RS08995, WP_001098927.1, SEHB_RS09015, SEHB_RS02520, SEHB_RS18175, WP_000741254.1, SEHB_RS07020, SEHB_RS19960, SEHB_RS02245, WP_000709777.1, SEHB_RS08975, SEHB_RS02250